One subsystem of EMBL GEMs Thiobacimonas profunda JLT2016, a genome-scale metabolic model of Thiobacimonas profunda JLT2016: 24 reactions and 36 genes.
The model file names no subsystems; reactions are grouped by the subsystem or pathway that their identifiers have in BiGG, VMH, KEGG or MetaCyc, so a group may be only a fragment of its pathway.

reaction | equation | compartment | EC | gene rule | PMID
Enolase | D-Glycerate 2-phosphate ⇌ H2O + Phosphoenolpyruvate | cytosol | 4.2.1.11 | WP_076624547.1 | -
Pyruvate kinase | ADP + H+ + Phosphoenolpyruvate → ATP + Pyruvate | cytosol | 2.7.1.40 | WP_076623456.1 or WP_076624183.1 | -
L-lactate dehydrogenase | L-Lactate + NAD+ ⇌ H+ + NADH + Pyruvate | cytosol | 1.1.1.27 | WP_076623558.1 | -
Pyruvate-ferredoxin oxidoreductase | CoA + Pyruvate + 2 Oxidized ferredoxin → Acetyl-CoA + CO2 + H+ + 2 Reduced ferredoxin | cytosol | 1.2.7.1, 1.2.7.11 | - | -
Phosphoenolpyruvate synthase | ATP + H2O + Pyruvate → AMP + 2 H+ + Phosphoenolpyruvate + Phosphate | cytosol | 2.7.9.2 | WP_076622870.1 | -
Glucose 6 phosphate isomerase | Beta D glucose 6 phosphate ⇌ D-Fructose 6-phosphate | cytosol | 5.3.1.9 | WP_076624730.1 | -
Phosphofructokinase | ATP + D-Fructose 6-phosphate → ADP + D-Fructose 1,6-bisphosphate + H+ | cytosol | 2.7.1.11 | WP_076625302.1 | -
Fructose-bisphosphate aldolase | D-Fructose 1,6-bisphosphate ⇌ Dihydroxyacetone phosphate + Glyceraldehyde 3-phosphate | cytosol | 4.1.2.13 | WP_017468708.1 or WP_076623650.1 or WP_076623738.1 or WP_076624218.1 | -
Triose-phosphate isomerase | Dihydroxyacetone phosphate ⇌ Glyceraldehyde 3-phosphate | cytosol | 5.3.1.1 | WP_017468002.1 or WP_076624843.1 or WP_076624865.1 | -
Glyceraldehyde-3-phosphate dehydrogenase | Glyceraldehyde 3-phosphate + NAD+ + Phosphate ⇌ 3-Phospho-D-glyceroyl phosphate + H+ + NADH | cytosol | 1.2.1.59 | WP_017467253.1 or WP_076624393.1 | -
Glyceraldehyde-3-phosphate dehydrogenase (NAD(P)+) (phosphorylating) | 3-Phospho-D-glyceroyl phosphate + H+ + NADPH → Glyceraldehyde 3-phosphate + NADP+ + Phosphate | cytosol | 1.2.1.59 | WP_017467253.1 | -
Phosphoglycerate kinase | 3-Phospho-D-glycerate + ATP ⇌ 3-Phospho-D-glyceroyl phosphate + ADP | cytosol | 2.7.2.3 | WP_076623739.1 or WP_076624865.1 | -
Fructose-bisphosphatase | D-Fructose 1,6-bisphosphate + H2O → D-Fructose 6-phosphate + Phosphate | cytosol | 3.1.3.11 | WP_017467521.1 or WP_076623773.1 or WP_083697765.1 | -
Glucose-6-phosphate isomerase | D-Glucose 6-phosphate ⇌ D-Fructose 6-phosphate | cytosol | 5.3.1.9 | WP_076624730.1 | -
Glycine-cleavage complex | NAD+ + Dihydrolipolprotein → H+ + NADH + Lipoylprotein | cytosol | 1.8.1.4 | WP_076622819.1 or WP_076623374.1 | -
Hexokinase (D-glucose:ATP) | ATP + D-Glucose → ADP + D-Glucose 6-phosphate + H+ | cytosol | 2.7.1.2 | WP_017468268.1 or WP_076623465.1 or WP_076625938.1 | -
PEPCK re | GTP + Oxaloacetate → CO2 + GDP + Phosphoenolpyruvate | cytosol | 4.1.1.32 | WP_017467053.1 | -
Phosphoglycerate mutase | D-Glycerate 2-phosphate ⇌ 3-Phospho-D-glycerate | cytosol | 5.4.2.12 | WP_017467792.1 or WP_076622822.1 or WP_076623605.1 | -
1,4-alpha-glucan branching enzyme (glycogen -> bglycogen) | Glycogen → Branching glycogen | cytosol | 2.4.1.18 | WP_076624555.1 | -
Glycogen phosphorylase | Branching glycogen + Phosphate → D-Glucose 1-phosphate | cytosol | 2.4.1.1 | WP_076624556.1 | -
Glucose-1-phosphate adenylyltransferase | ATP + D-Glucose 1-phosphate + H+ → ADPglucose + Diphosphate | cytosol | 2.7.7.27 | WP_076622802.1 or WP_076624554.1 | -
Glycogen synthase (ADPGlc) | ADPglucose → ADP + Glycogen + H+ | cytosol | 2.4.1.21 | WP_076624553.1 or WP_076625890.1 | -
Glycogen phosphorylase | Glycogen + Phosphate → D-Glucose 1-phosphate | cytosol | - | WP_076624556.1 | -
Glycogen debranching enzyme (bglycogen -> glycogen) | Branching glycogen → Glycogen | cytosol | 2.4.1.18 | WP_076622913.1 | -

Subsystem: Glycolysis / Gluconeogenesis